A KEGG organism pathway
Organism: Helicobacter pylori UM298 (Prokaryotes > Bacteria > Campylobacterota > Helicobacter)
Projected from a reference pathway through KEGG orthologs, so not all of it need apply to this organism.

## Reactions
* L-Aspartate => 4-Phospho-L-aspartate. ATP + L-Aspartate <=> ADP + 4-Phospho-L-aspartate (R00480, EC 2.7.2.4). Catalysed by aspartate kinase: K748_06060.
* Pyruvate + L-Aspartate 4-semialdehyde => (2S,4S)-4-Hydroxy-2,3,4,5-tetrahydrodipicolinate. L-Aspartate 4-semialdehyde + Pyruvate <=> (2S,4S)-4-Hydroxy-2,3,4,5-tetrahydrodipicolinate + H2O (R10147, EC 4.3.3.7). Catalysed by 4-hydroxy-tetrahydrodipicolinate synthase: K748_01875.
* (2S,4S)-4-Hydroxy-2,3,4,5-tetrahydrodipicolinate => 2,3,4,5-Tetrahydrodipicolinate. 2,3,4,5-Tetrahydrodipicolinate + NAD+ + H2O <=> (2S,4S)-4-Hydroxy-2,3,4,5-tetrahydrodipicolinate + NADH + H+ (R04198, EC 1.17.1.8). Catalysed by 4-hydroxy-tetrahydrodipicolinate reductase: K748_07860.
* (2S,4S)-4-Hydroxy-2,3,4,5-tetrahydrodipicolinate => 2,3,4,5-Tetrahydrodipicolinate. 2,3,4,5-Tetrahydrodipicolinate + NADP+ + H2O <=> (2S,4S)-4-Hydroxy-2,3,4,5-tetrahydrodipicolinate + NADPH + H+ (R04199, EC 1.17.1.8). Catalysed by 4-hydroxy-tetrahydrodipicolinate reductase: K748_07860.

## Other genes on the map
* K748_06295: aspartate-semialdehyde dehydrogenase [K00133; EC 1.2.1.11]

This pathway is Monobactam biosynthesis - Helicobacter pylori UM298.
KEGG pathway hem00261
Class: Metabolism > Biosynthesis of other secondary metabolites

Monobactams are beta-lactam antibiotics containing a monocyclic beta-lactam nucleus, which is structurally different from penicillin and cephalosporin core structures with another fused ring. This diagram shows biosynthesis of nocardicin A, a naturally occurring monobactam, via the pentapeptide formed by condensation of L-4-hydroxyphenylglycine (L-pHPG), L-arginine and L-serine. Other naturally occurring monobactams are also shown but the biosynthetic pathway is not yet fully characterized. Sulfazecin and other 3-aminomonobactamic acid derivatives are derived from serine or threonine, and tabtoxinine-beta-lactam is a phytotoxin. Aztreonam, a synthetic monobactam originally isolated as SQ 26,180 from Chromobacterium violaceum, is the first clinically used monobactam.
